Alanine and aspartate metabolism in Streptococcus agalactiae STIR CD 23
Subsystem of AGORA2 Streptococcus agalactiae STIR CD 23, a genome-scale metabolic model of Streptococcus agalactiae STIR CD 23, version 2.01. It holds 8 reactions and 8 genes.

1. Alanine Racemase (ALAR), EC 5.1.1.1
   L-alanine <-> D-alanine  (cytosol)
   Genes: 1154851.3.1555.peg

2. D-alanine--D-alanine ligase (EC 6.3.2.4) (ALAALA)
   2 D-alanine + ATP -> ADP + D-Alanyl-D-alanine + H+ + phosphate  (cytosol)

3. N-Acetyl-L-Aspartate Amidohydrolase (NACASPAH), EC 3.5.1.15
   N-acetyl-L-aspartate(2-) + H2O -> Acetate + L-aspartate  (cytosol)
   Genes: SAG0127_RS113030

4. argininosuccinate synthase, reversible (ARGSSr), EC 6.3.4.5
   L-aspartate + ATP + L-citrulline <-> AMP + N(omega)-(L-Arginino)succinate + H+ + Diphosphate  (cytosol)
   Genes: 1154851.3.952_23.peg

5. Argininosuccinate Lyase (ARGSL), EC 4.3.2.1
   N(omega)-(L-Arginino)succinate <-> L-arginine + Fumarate  (cytosol)
   Genes: 1154851.3.1798_25.peg or 1154851.3.951_26.peg

6. asparagine synthetase (ASNS2), EC 6.3.1.1
   L-aspartate + ATP + Ammonium -> AMP + L-asparagine + H+ + Diphosphate  (cytosol)
   Genes: 1154851.3.521.peg

7. L-Asparagine Amidohydrolase / Cyanoamino Acid Metabolism / Nitrogen Metabolism Ec:3.5.1.1 Ec:3.5.1.38 (r0127)
   L-asparagine + H2O -> L-aspartate + Ammonium  (cytosol)
   Genes: 1154851.3.1550_15.peg

8. Aspartate Transaminase (ASPTA), EC 2.6.1.1
   2-Oxoglutarate + L-aspartate <-> L-glutamate + Oxaloacetate  (cytosol)
   Genes: 1154851.3.1982.peg

Genes: 1154851.3.1555.peg, 1154851.3.1798_25.peg, 1154851.3.951_26.peg, 1154851.3.952_23.peg, 1154851.3.521.peg, 1154851.3.1982.peg, SAG0127_RS113030, 1154851.3.1550_15.peg